One subsystem of AGORA2 Escherichia coli O104 H4 str ON2010, a genome-scale metabolic model of Escherichia coli O104 H4 str ON2010, version 2.01: 29 reactions and 33 genes.

1. 4-amino-4-deoxychorismate synthase, EC 2.6.1.85
   chorismate + L-glutamine -> 4-amino-4-deoxychorismate + L-glutamate  (cytosol)
   Genes: 1136217.3.1946_22.peg or 1136217.3.3755_21.peg

2. 4-aminobenzoate synthase, EC 4.1.3.38
   4-amino-4-deoxychorismate -> 4-Aminobenzoate + H+ + Pyruvate  (cytosol)
   Genes: 1136217.3.1218.peg

3. dihydropteroate synthase, EC 2.5.1.15
   2-Amino-4-hydroxy-6-hydroxymethyl-7,8-dihydropteridine + 4-Aminobenzoate -> Dihydropteroate + H2O  (cytosol)
   Genes: (WP_000764731.1 or O77_RS0118305) or WP_000445231.1

4. dihydrofolate synthase, EC 6.3.2.12
   ATP + Dihydropteroate + L-glutamate -> ADP + 7,8-Dihydrofolate + H+ + phosphate  (cytosol)
   Genes: 1136217.3.2556_11_19.peg

5. dihydrofolate reductase, EC 1.5.1.3
   7,8-Dihydrofolate + NADP+ <-> Folate + NADPH  (cytosol)
   Genes: O77_RS0109030 or (WP_000624375.1 or O77_RS0100765)

6. Dihydrofolate Reductase, EC 1.5.1.3
   7,8-Dihydrofolate + H+ + NADPH <-> NADP+ + 5,6,7,8-Tetrahydrofolate  (cytosol)
   Genes: 1136217.3.47_12.peg

7. 5-Formyltetrahydrofolate:L-glutamate N-formiminotransferase
   5-formyltetrahydrofolate(2-) + L-glutamate <-> H+ + N-Formyl-L-glutamate + 5,6,7,8-Tetrahydrofolate  (cytosol)
   Genes: WP_000004454.1 or O77_RS0118810

8. TetrahydrofolateL-glutamate gamma-ligase (ADP-forming), EC 6.3.2.17
   ATP + L-glutamate + 5,6,7,8-Tetrahydrofolate -> ADP + H+ + phosphate + Tetrahydrofolyl-[Glu](2)  (cytosol)
   Genes: 1136217.3.2556_11_19.peg

9. Glutamate formiminotransferase (EC 2.1.2.5) @ Glutamate formyltransferase
   5-Formiminotetrahydrofolate + L-glutamate <-> N-Formimidoyl-L-glutamate + H+ + 5,6,7,8-Tetrahydrofolate  (cytosol)
   Genes: O77_RS0118810 or WP_000004454.1

10. Glycine Cleavage System, EC 2.1.2.10
   Glycine + NAD+ + 5,6,7,8-Tetrahydrofolate -> CO2 + 5,10-Methylenetetrahydrofolate + NADH + Ammonium  (cytosol)
   Genes: O77_RS0114295 or WP_001028614.1 or WP_000173474.1

11. methylenetetrahydrofolate reductase NADPH2, EC 1.5.1.20
   5-Methyltetrahydrofolate + NADP+ <-> 2 H+ + 5,10-Methylenetetrahydrofolate + NADPH  (cytosol)
   Genes: WP_000007520.1 or O77_RS0122315

12. Methylenetetrahydrofolate Dehydrogenase (NADP), EC 1.5.1.5
   5,10-Methylenetetrahydrofolate + NADP+ <-> 5,10-Methenyltetrahydrofolate + NADPH  (cytosol)
   Genes: O77_RS0103180 and O77_RS0103180

13. aminomethyltransferase
   5-formyltetrahydrofolate(2-) + H+ <-> H2O + 5,10-Methenyltetrahydrofolate  (cytosol)
   Genes: WP_000173474.1 or WP_001028614.1 or O77_RS0114295

14. Methenyltetrahydrofolate Cyclohydrolase, EC 3.5.4.9
   H2O + 5,10-Methenyltetrahydrofolate <-> 10-Formyltetrahydrofolate + H+  (cytosol)
   Genes: O77_RS0103180 and O77_RS0103180

15. Folylpolyglutamate Synthetase (10Fthf), EC 6.3.2.17
   10-Formyltetrahydrofolate + ATP + 4 L-glutamate -> 10-formyltetrahydrofolate-[Glu](5) + ADP + 3 H2O + H+ + phosphate  (cytosol)
   Genes: O77_RS0113100 and O77_RS0113100

16. formyltetrahydrofolate deformylase, EC 3.5.1.10
   10-Formyltetrahydrofolate + H2O -> Formate + H+ + 5,6,7,8-Tetrahydrofolate  (cytosol)
   Genes: O77_RS0107075 or WP_000555849.1

17. rxn03005
   N2-Formyl-N1-(5-phospho-D-ribosyl)glycinamide + 2 H+ + 5,6,7,8-Tetrahydrofolate <-> N1-(5-Phospho-D-ribosyl)glycinamide + H2O + 5,10-Methenyltetrahydrofolate  (cytosol)
   Genes: O77_RS0114295 or WP_001028614.1 or WP_000173474.1

18. dihydropteroate synthase, EC 2.5.1.15
   2-Amino-4-hydroxy-6-hydroxymethyl-7,8-dihydropteridine diphosphate + 4-Aminobenzoate -> Dihydropteroate + Diphosphate  (cytosol)
   Genes: 1136217.3.3596.peg

19. alkaline phosphatase (Dihydroneopterin), EC 3.1.3.1
   7,8-dihydroneopterin 3-triphosphate(4-) + 3 H2O -> Dihydroneopterin + 2 H+ + 3 phosphate  (cytosol)
   Genes: O77_RS0102450 or WP_001351506.1

20. dihydroneopterin aldolase, EC 4.1.2.25
   Dihydroneopterin -> 2-Amino-4-hydroxy-6-hydroxymethyl-7,8-dihydropteridine + glycolaldehyde  (cytosol)
   Genes: 1136217.3.3474_7.peg

21. 2-amino-4-hydroxy-6-hydroxymethyldihydropteridine diphosphokinase, EC 2.7.6.3
   2-Amino-4-hydroxy-6-hydroxymethyl-7,8-dihydropteridine + ATP -> 2-Amino-4-hydroxy-6-hydroxymethyl-7,8-dihydropteridine diphosphate + AMP + H+  (cytosol)
   Genes: 1136217.3.146.peg

22. Meso-diaminopimelate D-dehydrogenase, EC 1.4.1.16
   meso-2,6-Diaminoheptanedioate + H2O + NADP+ <-> H+ + L-2-Amino-6-oxopimelate + NADPH + Ammonium  (cytosol)
   Genes: 1136217.3.3112.peg

23. Dihydroneopterin triphosphate pyrophosphatase, EC 3.6.1.-
   7,8-dihydroneopterin 3-triphosphate(4-) + H2O -> Dihydroneopterin monophosphate + H+ + Diphosphate  (cytosol)

24. Dihydroneopterin monophosphate dephosphorylase, EC 3.6.1.-
   Dihydroneopterin monophosphate + H2O -> Dihydroneopterin + phosphate  (cytosol)

25. 5-Formethyltetrahydrofolate Cyclo-Ligase, EC 6.3.3.2
   5-formyltetrahydrofolate(2-) + ATP -> ADP + 5,10-Methenyltetrahydrofolate + phosphate  (cytosol)
   Genes: O77_RS0116355 or WP_001411107.1

26. GTP 7, 8-8, 9-Dihydrolase, EC 3.5.4.16
   GTP + H2O -> Formamidopyrimidine nucleoside triphosphate  (cytosol)
   Genes: O77_RS0112345 or (O77_RS0120875 or WP_001065695.1)

27. Formamidopyrimidine Nucleoside Triphosphate 7, 8-8, 9-Dihydrolase, EC 3.5.4.16
   Formamidopyrimidine nucleoside triphosphate + H2O -> 2,5-Diaminopyrimidine nucleoside triphosphate + Formate + H+  (cytosol)
   Genes: O77_RS0112345 or (WP_001065695.1 or O77_RS0120875)

28. GTP 7, 8-8, 9-Dihydrolase, EC 3.5.4.16
   2,5-Diaminopyrimidine nucleoside triphosphate -> 2,5-Diamino-6-(5-triphosphoryl-3,4-trihydroxy-2-oxopentyl)- amino-4-oxopyrimidine  (cytosol)
   Genes: O77_RS0112345 or (WP_001065695.1 or O77_RS0120875)

29. 2-Amino-4-Hydroxy-6- (Erythro-1, 2, 3-Trihydroxypropyl) Dihydropteridine Triphosphate 7, 8-8, 9-Dihydrolase, EC 3.5.4.16
   7,8-dihydroneopterin 3-triphosphate(4-) + H2O -> 2,5-Diamino-6-(5-triphosphoryl-3,4-trihydroxy-2-oxopentyl)- amino-4-oxopyrimidine  (cytosol)
   Genes: O77_RS0112345 or (O77_RS0120875 or WP_001065695.1)

Subsystem: Folate metabolism